Pathway: Porphyrin metabolism - Thalassospira sp. A40-3
KEGG pathway thai00860
Organism: Thalassospira sp. A40-3 (Prokaryotes > Bacteria > Alphaproteobacteria > Thalassospira)
Projected from a reference pathway through KEGG orthologs, so not all of it need apply to this organism.
Class: Metabolism > Metabolism of cofactors and vitamins

Porphyrins are a group of chemical compounds with the backbone ring structure consisting of four linked pyrrole units. Metal complexes of porphyrins, as well as those of corrinoids with the one-carbon shorter ring structure, play important biological roles. They include iron-containing heme, magnesium-containing chlorophyll, nickel-containing coenzyme F430 and cobalt-containing cobamide (such as vitamin B12 coenzyme) as shown in this map.

Cobalamin biosynthesis, cobyrinate a,c-diamide => cobalamin (module M00122, complete in this genome):
(1) Cob(II)yrinate a,c diamide => Adenosyl cobyrinate a,c diamide. 2 ATP + 2 Cob(II)yrinate a,c diamide + [Reduced NADPH---hemoprotein reductase] <=> 2 Triphosphate + 2 Adenosyl cobyrinate a,c diamide + [Oxidized NADPH---hemoprotein reductase] (R12184, EC 2.5.1.17). Catalysed by cob(I)alamin adenosyltransferase: IT893_16660; cob(I)alamin adenosyltransferase: cobO (IT893_19905).
(2) Adenosyl cobyrinate a,c diamide => Adenosyl cobyrinate hexaamide. Adenosyl cobyrinate a,c diamide + 4 L-Glutamine + 4 ATP + 4 H2O <=> Adenosyl cobyrinate hexaamide + 4 L-Glutamate + 4 Orthophosphate + 4 ADP (R05225, EC 6.3.5.10). Catalysed by adenosylcobyric acid synthase: IT893_19910.
(3) Adenosyl cobyrinate hexaamide => Adenosyl cobinamide. ATP + Adenosyl cobyrinate hexaamide + (R)-1-Aminopropan-2-ol <=> ADP + Orthophosphate + Adenosyl cobinamide (R07302, EC 6.3.1.10). Catalysed by cobalamin biosynthesis protein CobC: IT893_12865; adenosylcobinamide-phosphate synthase: IT893_19830.
(4) Adenosyl cobinamide => Adenosyl cobinamide phosphate. Adenosyl cobinamide + ATP <=> Adenosyl cobinamide phosphate + ADP (R05221, EC 2.7.1.156). Catalysed by adenosylcobinamide kinase / adenosylcobinamide-phosphate guanylyltransferase: cobU (IT893_19880). Alternatively: Adenosyl cobinamide + GTP <=> Adenosyl cobinamide phosphate + GDP (R06558, EC 2.7.1.156). Catalysed by adenosylcobinamide kinase / adenosylcobinamide-phosphate guanylyltransferase: cobU.
  Alternative to steps 3-4: Adenosyl cobyrinate hexaamide => Adenosyl cobinamide phosphate. Adenosyl cobyrinate hexaamide + D-1-Aminopropan-2-ol O-phosphate + ATP <=> Adenosyl cobinamide phosphate + ADP + Orthophosphate (R06529, EC 6.3.1.10). Catalysed by cobalamin biosynthesis protein CobC: IT893_12865; adenosylcobinamide-phosphate synthase: IT893_19830.
(5) Adenosyl cobinamide phosphate => Adenosine-GDP-cobinamide. Adenosyl cobinamide phosphate + GTP <=> Adenosine-GDP-cobinamide + Diphosphate (R05222, EC 2.7.7.62). Catalysed by adenosylcobinamide kinase / adenosylcobinamide-phosphate guanylyltransferase: cobU.
(6) New starting compound: Dimethylbenzimidazole => N1-(5-Phospho-alpha-D-ribosyl)-5,6-dimethylbenzimidazole. Nicotinate D-ribonucleotide + Dimethylbenzimidazole <=> Nicotinate + N1-(5-Phospho-alpha-D-ribosyl)-5,6-dimethylbenzimidazole + H+ (R04148, EC 2.4.2.21). Catalysed by nicotinate-nucleotide--dimethylbenzimidazole phosphoribosyltransferase: cobT (IT893_19860).
(7) N1-(5-Phospho-alpha-D-ribosyl)-5,6-dimethylbenzimidazole => alpha-Ribazole. N1-(5-Phospho-alpha-D-ribosyl)-5,6-dimethylbenzimidazole + H2O <=> alpha-Ribazole + Orthophosphate (R04594, EC 3.1.3.73). Catalysed by alpha-ribazole phosphatase: IT893_19870.
(8) Adenosine-GDP-cobinamide + alpha-Ribazole => Cobamide coenzyme. Cobamide coenzyme + GMP <=> Adenosine-GDP-cobinamide + alpha-Ribazole (R05223, EC 2.7.8.26). Catalysed by adenosylcobinamide-GDP ribazoletransferase: cobS (IT893_19865).

Cobalamin biosynthesis, anaerobic, uroporphyrinogen III => sirohydrochlorin => cobyrinate a,c-diamide (module M00924, partly present):
(1) Uroporphyrinogen III => Precorrin 2. 2 S-Adenosyl-L-methionine + Uroporphyrinogen III <=> 2 S-Adenosyl-L-homocysteine + Precorrin 2 (R03194, EC 2.1.1.107). Catalysed by uroporphyrin-III C-methyltransferase: cobA (IT893_19955).
(2) Precorrin 2 => Sirohydrochlorin. Precorrin 2 + NAD+ <=> Sirohydrochlorin + NADH + H+ (R03947, EC 1.3.1.76). Catalysed by precorrin-2 dehydrogenase: IT893_03400.
(3) Sirohydrochlorin => Cobalt-sirohydrochlorin. Sirohydrochlorin + Cobalt ion <=> Cobalt-sirohydrochlorin + 2 H+ (R05807, EC 4.99.1.3). Catalysed by sirohydrochlorin cobaltochelatase: IT893_19825.
(4) Cobalt-sirohydrochlorin => Cobalt-factor III. Cobalt-sirohydrochlorin + S-Adenosyl-L-methionine <=> Cobalt-factor III + S-Adenosyl-L-homocysteine (R05808, EC 2.1.1.151). Catalysed by precorrin-2/cobalt-factor-2 C20-methyltransferase: cobI (IT893_19810).
(5) Cobalt-factor III => Cobalt-precorrin 4. S-Adenosyl-L-methionine + Cobalt-factor III + Reduced acceptor <=> S-Adenosyl-L-homocysteine + Cobalt-precorrin 4 + Acceptor (R11580, EC 2.1.1.272). Catalysed by cobalt-precorrin 5A hydrolase / cobalt-factor III methyltransferase / precorrin-3B C17-methyltransferase: cobJ (IT893_19805).
(6) Cobalt-precorrin 4 => Cobalt-precorrin 5A. Cobalt-precorrin 4 + S-Adenosyl-L-methionine <=> Cobalt-precorrin 5A + S-Adenosyl-L-homocysteine (R05810, EC 2.1.1.271). Catalysed by precorrin-4/cobalt-precorrin-4 C11-methyltransferase: cobM (IT893_19800).
(7) Cobalt-precorrin 5A => Cobalt-precorrin 5B. Cobalt-precorrin 5A + H2O <=> Cobalt-precorrin 5B + Acetaldehyde (R07772, EC 3.7.1.12). Catalysed by cobalt-precorrin 5A hydrolase / cobalt-factor III methyltransferase / precorrin-3B C17-methyltransferase: cobJ.
(8) Cobalt-precorrin 5B => Cobalt-precorrin 6. Cobalt-precorrin 5B + S-Adenosyl-L-methionine <=> Cobalt-precorrin 6 + S-Adenosyl-L-homocysteine (R07773, EC 2.1.1.195). Catalysed by cobalt-precorrin-5B (C1)-methyltransferase: IT893_19950.
(9) Cobalt-precorrin 6 => Cobalt-dihydro-precorrin 6. Cobalt-precorrin 6 + NADH + H+ <=> Cobalt-dihydro-precorrin 6 + NAD+ (R05812, EC 1.3.1.106). Catalysed by precorrin-6A/cobalt-precorrin-6A reductase: IT893_19945.
(10) Cobalt-dihydro-precorrin 6 => Cobalt-precorrin 7. Cobalt-dihydro-precorrin 6 + S-Adenosyl-L-methionine <=> Cobalt-precorrin 7 + S-Adenosyl-L-homocysteine + CO2 (R07774, EC 2.1.1.196). Catalysed by precorrin-6B C5,15-methyltransferase / cobalt-precorrin-6B C5,C15-methyltransferase: cbiE (IT893_19815).
(11) Cobalt-precorrin 7 => Cobalt-precorrin 8. Cobalt-precorrin 7 + S-Adenosyl-L-methionine <=> Cobalt-precorrin 8 + S-Adenosyl-L-homocysteine (R07775, EC 2.1.1.289). Catalysed by precorrin-6B C5,15-methyltransferase / cobalt-precorrin-6B C5,C15-methyltransferase: cbiE.
(12) Cobalt-precorrin 8 <=> Cobyrinate (R05814, EC 5.4.99.60). Catalysed by precorrin-8X/cobalt-precorrin-8 methylmutase: IT893_19820.
(13) Cobyrinate => Cob(II)yrinate a,c diamide. Cobyrinate + 2 L-Glutamine + 2 ATP + 2 H2O <=> Cob(II)yrinate a,c diamide + 2 L-Glutamate + 2 ADP + 2 Orthophosphate (R05815, EC 6.3.5.11). Catalysed by cobyrinic acid a,c-diamide synthase: IT893_19970.

Heme biosynthesis, plants and bacteria, glutamate => heme (module M00121, partly present):
(1) L-Glutamate => L-Glutamyl-tRNA(Glu). tRNA(Glu) + L-Glutamate + ATP <=> L-Glutamyl-tRNA(Glu) + Diphosphate + AMP (R05578, EC 6.1.1.17). Catalysed by glutamyl-tRNA synthetase: IT893_03510, IT893_07965.
(2) L-Glutamyl-tRNA(Glu) => (S)-4-Amino-5-oxopentanoate. L-Glutamyl-tRNA(Glu) + NADPH + H+ <=> (S)-4-Amino-5-oxopentanoate + tRNA(Glu) + NADP+ (R04109, EC 1.2.1.70). Catalysed by glutamyl-tRNA reductase: IT893_13720.
(3) (S)-4-Amino-5-oxopentanoate => 5-Aminolevulinate. Reaction R02272. No gene is listed for this step.
(4) 5-Aminolevulinate => Porphobilinogen. 2 5-Aminolevulinate <=> Porphobilinogen + 2 H2O (R00036, EC 4.2.1.24). Catalysed by porphobilinogen synthase: hemB (IT893_08270).
(5) Porphobilinogen => Hydroxymethylbilane. 4 Porphobilinogen + H2O <=> Hydroxymethylbilane + 4 Ammonia (R00084, EC 2.5.1.61). Catalysed by hydroxymethylbilane synthase: hemC (IT893_18305).
(6) Hydroxymethylbilane => Uroporphyrinogen III. Reaction R03165. No gene is listed for this step.
(7) Uroporphyrinogen III => Coproporphyrinogen III. Uroporphyrinogen III <=> Coproporphyrinogen III + 4 CO2 (R03197, EC 4.1.1.37). Catalysed by uroporphyrinogen decarboxylase: IT893_19230.
(8) Coproporphyrinogen III => Protoporphyrinogen IX. Coproporphyrinogen III + Oxygen <=> Protoporphyrinogen IX + 2 CO2 + 2 H2O (R03220, EC 1.3.3.3). Catalysed by coproporphyrinogen III oxidase: hemF (IT893_15585). Alternatively: Coproporphyrinogen III + 2 S-Adenosyl-L-methionine <=> Protoporphyrinogen IX + 2 CO2 + 2 L-Methionine + 2 5'-Deoxyadenosine (R06895, EC 1.3.98.3). Catalysed by oxygen-independent coproporphyrinogen III oxidase: hemN (IT893_11420).
(9) Protoporphyrinogen IX => Protoporphyrin. Protoporphyrinogen IX + 3 Acceptor <=> Protoporphyrin + 3 Reduced acceptor (R12605, EC 1.3.99.-). Catalysed by protoporphyrinogen IX oxidase: hemJ (IT893_19240).
(10) Protoporphyrin => Heme. Protoporphyrin + Fe2+ <=> Heme + 2 H+ (R00310, EC 4.98.1.1). Catalysed by protoporphyrin/coproporphyrin ferrochelatase: hemH (IT893_19235).

Cobalamin biosynthesis, aerobic, uroporphyrinogen III => precorrin 2 => cobyrinate a,c-diamide (module M00925, partly present):
(1) Uroporphyrinogen III => Precorrin 2. Reaction R03194 (cobA), as in step 1 of module M00924.
(2) Precorrin 2 => Precorrin 3A. S-Adenosyl-L-methionine + Precorrin 2 <=> S-Adenosyl-L-homocysteine + Precorrin 3A + H+ (R03948, EC 2.1.1.130). Catalysed by precorrin-2/cobalt-factor-2 C20-methyltransferase: cobI.
(3) Precorrin 3A => Precorrin 3B. Reaction R05217. No gene is listed for this step.
(4) Precorrin 3B => Precorrin 4. S-Adenosyl-L-methionine + Precorrin 3B <=> S-Adenosyl-L-homocysteine + Precorrin 4 (R05180, EC 2.1.1.131). Catalysed by cobalt-precorrin 5A hydrolase / cobalt-factor III methyltransferase / precorrin-3B C17-methyltransferase: cobJ.
(5) Precorrin 4 => Precorrin 5. S-Adenosyl-L-methionine + Precorrin 4 <=> S-Adenosyl-L-homocysteine + Precorrin 5 (R05181, EC 2.1.1.133). Catalysed by precorrin-4/cobalt-precorrin-4 C11-methyltransferase: cobM.
(6) Precorrin 5 => Precorrin 6X. Reaction R05219. No gene is listed for this step.
(7) Precorrin 6X => Precorrin 6Y. Precorrin 6Y + NADP+ <=> Precorrin 6X + NADPH + H+ (R05150, EC 1.3.1.54). Catalysed by precorrin-6A/cobalt-precorrin-6A reductase: IT893_19945.
(8) Precorrin 6Y => Precorrin 8X. 2 S-Adenosyl-L-methionine + Precorrin 6Y <=> 2 S-Adenosyl-L-homocysteine + Precorrin 8X + CO2 (R05149, EC 2.1.1.132). Catalysed by precorrin-6B C5,15-methyltransferase / cobalt-precorrin-6B C5,C15-methyltransferase: cbiE.
(9) Precorrin 8X <=> Hydrogenobyrinate (R05177, EC 5.4.99.61). Catalysed by precorrin-8X/cobalt-precorrin-8 methylmutase: IT893_19820.
(10) Hydrogenobyrinate => Hydrogenobyrinate a,c diamide. Hydrogenobyrinate + 2 L-Glutamine + 2 ATP + 2 H2O <=> Hydrogenobyrinate a,c diamide + 2 Orthophosphate + 2 L-Glutamate + 2 ADP (R05224, EC 6.3.5.9). Catalysed by cobyrinic acid a,c-diamide synthase: IT893_19970.
(11) Hydrogenobyrinate a,c diamide => Cob(II)yrinate a,c diamide. Hydrogenobyrinate a,c diamide + Cobalt ion + ATP + H2O <=> Cob(II)yrinate a,c diamide + Orthophosphate + ADP + H+ (R05227, EC 6.6.1.2). Catalysed by cobaltochelatase CobN: cobN (IT893_19890); cobaltochelatase CobS: cobS (IT893_02025); cobaltochelatase CobT: cobT (IT893_02030).

Further reactions:
  Coproporphyrin III => Fe-coproporphyrin III. Fe-coproporphyrin III + 2 H+ <=> Coproporphyrin III + Fe2+ (R11329, EC 4.99.1.9). Catalysed by protoporphyrin/coproporphyrin ferrochelatase: hemH.
  Glycine => 5-Aminolevulinate. Succinyl-CoA + Glycine <=> 5-Aminolevulinate + CoA + CO2 (R00830, EC 2.3.1.37). Catalysed by 5-aminolevulinate synthase: hemA (IT893_11520).
  Cob(I)yrinate a,c diamide => Adenosyl cobyrinate a,c diamide. Cob(I)yrinate a,c diamide + ATP <=> Adenosyl cobyrinate a,c diamide + Triphosphate (R05220, EC 2.5.1.17). Catalysed by cob(I)alamin adenosyltransferase: IT893_16660; cob(I)alamin adenosyltransferase: cobO.
  Uroporphyrinogen I => Coproporphyrinogen I. Uroporphyrinogen I <=> Coproporphyrinogen I + 4 CO2 (R04972, EC 4.1.1.37). Catalysed by uroporphyrinogen decarboxylase: IT893_19230.
  Fe2+ => Fe3+. Oxygen + 4 Fe2+ + 4 H+ <=> 4 Fe3+ + 2 H2O (R00078, EC 1.16.3.1). Catalysed by bacterioferritin: bfr (IT893_07660), bfr (IT893_07665).
  Heme => Heme O. Heme + H2O + trans,trans-Farnesyl diphosphate <=> Heme O + Diphosphate (R07411, EC 2.5.1.141). Catalysed by heme o synthase: IT893_16505.
  Heme O => Heme A. Heme O + H2O + 2 Acceptor <=> Heme A + 2 Reduced acceptor (R07412, EC 1.17.99.9). Catalysed by heme a synthase: IT893_03395.
  Heme => Biliverdin-IX-delta + Fe2+. Heme + 3 Reduced acceptor + 3 Oxygen <=> Biliverdin-IX-delta + CO + Fe2+ + 3 Acceptor + 3 H2O (R11816, EC 1.14.99.58). Catalysed by heme oxygenase (biliverdin-IX-beta and delta-forming): IT893_00605.
  Heme => Biliverdin-IX-beta + Fe2+. Heme + 3 Reduced acceptor + 3 Oxygen <=> Biliverdin-IX-beta + CO + Fe2+ + 3 Acceptor + 3 H2O (R11817, EC 1.14.99.58). Catalysed by heme oxygenase (biliverdin-IX-beta and delta-forming): IT893_00605.
  Cob(I)alamin => Cobamide coenzyme. ATP + Cob(I)alamin <=> Triphosphate + Cobamide coenzyme (R01492, EC 2.5.1.17). Catalysed by cob(I)alamin adenosyltransferase: IT893_16660; cob(I)alamin adenosyltransferase: cobO.
  Cobinamide => Adenosyl cobinamide. ATP + Cobinamide <=> Triphosphate + Adenosyl cobinamide (R07268, EC 2.5.1.17). Catalysed by cob(I)alamin adenosyltransferase: IT893_16660; cob(I)alamin adenosyltransferase: cobO.

Compounds on the reference map, across all species:
L-Glutamate; Heme; Glycine; L-Threonine; Cobamide coenzyme; 5-Aminolevulinate; Bilirubin; Biliverdin; Cytochrome c; Cob(II)alamin; Siroheme; Cob(I)alamin; Porphobilinogen; Aquacob(III)alamin; Hydroxymethylbilane; Uroporphyrinogen III; Protoporphyrinogen IX; Hemoglobin; Chlorophyllide; Protoporphyrin; Precorrin 2; Uroporphyrin III; 4,5-Dioxopentanoate; Cyanocobalamin; Protochlorophyllide; L-Glutamyl-tRNA(Glu); Transferrin[Fe(II)]2; Dimethylbenzimidazole; Transferrin[Fe(III)]2; (R)-1-Aminopropan-2-ol; Coproporphyrinogen III; Aminoimidazole ribotide; Magnesium protoporphyrin; (S)-4-Amino-5-oxopentanoate; D-1-Aminopropan-2-ol O-phosphate; Magnesium protoporphyrin monomethyl ester; N1-(5-Phospho-alpha-D-ribosyl)-5,6-dimethylbenzimidazole; Chlorophyll a; Chlorophyll b; Uroporphyrinogen I; Uroporphyrin I; Coproporphyrinogen I; Coproporphyrin I; Coproporphyrin III; Precorrin 3A; Cobyrinate; Cobinamide; alpha-Ribazole; Coenzyme F430; Sirohydrochlorin; Apoferritin; Apotransferrin; Oxyhemoglobin; Myoglobin; Cytochrome a; Catalase; Peroxidase; (3Z)-Phycocyanobilin; Bilirubin beta-diglucuronide; L-Urobilinogen; I-Urobilinogen; D-Urobilinogen; L-Urobilin; Urobilin; D-Urobilin; Pheophytin a; Bacteriopheophytin; (3Z)-Phycoerythrobilin; (3Z)-Phytochromobilin; Precorrin 6Y; Precorrin 6X; Hydrogenobyrinate; Precorrin 3B; Precorrin 4; Precorrin 8X; Precorrin 5; Hydrogenobyrinate a,c diamide; Cob(II)yrinate a,c diamide; Cob(I)yrinate a,c diamide; Adenosyl cobyrinate a,c diamide; Adenosyl cobyrinate hexaamide; Adenosyl cobinamide; Adenosyl cobinamide phosphate; Adenosine-GDP-cobinamide; Bacteriochlorophyll a; Bacteriochlorophyll b; Cobalt-sirohydrochlorin; Cobalt-precorrin 4; Cobalt-precorrin 6; Cobalt-dihydro-precorrin 6; Cobalt-precorrin 8; 15,16-Dihydrobiliverdin; 13(1)-Hydroxy-magnesium-protoporphyrin IX 13-monomethyl ester; 13(1)-Oxo-magnesium-protoporphyrin IX 13-monomethyl ester; Divinylprotochlorophyllide; Divinyl chlorophyllide a; Divinylchlorophyll a; Zn-Bacteriochlorophyll a; L-Threonine O-3-phosphate; Fe2+; Fe3+; Heme A; Heme O; Cobalt-precorrin 5A; Cobalt-precorrin 5B; Cobalt-precorrin 7; 7(1)-Hydroxychlorophyllide a; Chlorophyllide b; Cobalt-factor III; Pheophorbide a; Red chlorophyll catabolite; Pyropheophorbide a; Primary fluorescent chlorophyll catabolite; 7(1)-Hydroxychlorophyll a; 3-Vinylbacteriochlorophyllide a; 3-Hydroxyethylbacteriochlorophyllide a; 3-Hydroxyethylchlorophyllide a; Bacteriochlorophyllide a; Bacteriochlorophyllide b; 8-Ethyl-12-methyl-3-vinylbacteriochlorophyllide d; Bacteriochlorophyllide d; Bacteriochlorophyllide c; Bacteriochlorophyll d; Bacteriochlorophyll c; Ferritin; 5-Oxo-delta-bilirubin; Geranylgeranyl bacteriochlorophyllide a; Fe-coproporphyrin III; 8,12-Diethyl-3-vinylbacteriochlorophyllide d; 12-Ethyl-8-propyl-3-vinylbacteriochlorophyllide d; 12-Ethyl-8-isobutyl-3-vinylbacteriochlorophyllide d; 8-Ethyl-12-methylbacteriochlorophyllide d; 8,12-Diethylbacteriochlorophyllide d; 12-Ethyl-8-propylbacteriochlorophyllide d; 12-Ethyl-8-isobutylbacteriochlorophyllide d; Geranylgeranyl bacteriochlorophyllide b; Nickel-sirohydrochlorin; Nickel-sirohydrochlorin a,c-diamide; 15,17(3)-Seco-F430-17(3)-acid; Bacteriochlorophyllide e; Biliverdin-IX-delta; Biliverdin-IX-beta; 5-Hydroxybenzimidazole; 12,18-Didecarboxysiroheme; Dihydro-heme d1; Heme d1; 5-Methoxybenzimidazole; 5-Methoxy-6-methylbenzimidazole

Modules complete in this genome:
  Cobalamin biosynthesis, cobyrinate a,c-diamide => cobalamin (M00122)

Related pathways:
  Purine metabolism; Alanine, aspartate and glutamate metabolism; Glycine, serine and threonine metabolism; Riboflavin metabolism
